1496.3067.PATRIC.KEGGprot.bhi (csbl/cdifficile_diet_interactions): Ascorbate and aldarate metabolism
Organism: an organism or community that the file does not name
3 reactions and 14 genes.
The model file names no subsystems; reactions are grouped by the subsystem or pathway that their identifiers have in BiGG, VMH, KEGG or MetaCyc, so a group may be only a fragment of its pathway.
The model names genes by KEGG entries, such as cdc:CD196_2392. These are probably homologs, not this organism's own genes.

1. rxn07486, EC 2.7.1.69
   L-Ascorbate + Protein N-pros-phosphohistidine <=> L-Ascorbate 6-phosphate + Protein histidine  (cytosol)
   Genes: cdc:CD196_2392 or cck:Ccar_06570 or dpm:FNV33_02195 or cdf:CD630_36290 or jpo:G7058_03720 or stb:SGPB_1907 or blh:BaLi_c05120 or cdf:CD630_25550 or spsy:AZE41_09665 or bcir:C2I06_15950 or cdf:CD630_36300

2. D-Glucuronolactone:NAD+ oxidoreductase, EC 1.2.1.3
   Glucurone + 2 H2O + NAD <=> D-Glucarate + NADH + 3 H+  (cytosol)
   Genes: cdc:CD196_2070

3. L-Galactose:Nad+ 1-Oxidoreductase, EC 1.1.1.122, 1.1.1.316
   L-Galactose + NAD <=> L-Galactono-1,4-lactone + NADH + H+  (cytosol)
   Genes: rxy:Rxyl_3006 or pbk:Back11_08380

Genes: cdc:CD196_2392, cck:Ccar_06570, dpm:FNV33_02195, cdf:CD630_36290, jpo:G7058_03720, stb:SGPB_1907, blh:BaLi_c05120, cdf:CD630_25550, spsy:AZE41_09665, bcir:C2I06_15950, cdf:CD630_36300, cdc:CD196_2070, rxy:Rxyl_3006, pbk:Back11_08380